Pathway: Fructose and mannose metabolism - Winogradskyella sp. J14-2
KEGG pathway wij00051
Organism: Winogradskyella sp. J14-2 (Prokaryotes > Bacteria > Bacteroidota > Winogradskyella)
Derived from the reference map by orthology, which does not show that the pathway is active here.
Class: Metabolism > Carbohydrate metabolism

GDP-Man biosynthesis, Fru-6P => GDP-Man (module M01000, complete in this genome):
(1) D-Fructose 6-phosphate <=> D-Mannose 6-phosphate. D-Mannose 6-phosphate <=> D-Fructose 6-phosphate (R00772, EC 5.3.1.8). Catalysed by mannose-6-phosphate isomerase: BWZ20_04850.
(2) D-Mannose 6-phosphate <=> D-Mannose 1-phosphate (R01818, EC 5.4.2.8). Catalysed by phosphomannomutase: BWZ20_00830.
(3) D-Mannose 1-phosphate => GDP-mannose. GTP + D-Mannose 1-phosphate <=> Diphosphate + GDP-mannose (R00885, EC 2.7.7.13). Catalysed by mannose-1-phosphate guanylyltransferase: BWZ20_11855.

Further reactions:
* D-Fructose 6-phosphate => D-Fructose 1,6-bisphosphate. ATP + D-Fructose 6-phosphate <=> ADP + D-Fructose 1,6-bisphosphate (R00756, EC 2.7.1.11). Catalysed by 6-phosphofructokinase 1: BWZ20_02830.
* D-Fructose 1,6-bisphosphate => D-Fructose 6-phosphate. D-Fructose 1,6-bisphosphate + H2O <=> D-Fructose 6-phosphate + Orthophosphate (R00762, EC 3.1.3.11). Catalysed by fructose-1,6-bisphosphatase I: BWZ20_08105.
* D-Fructose 1,6-bisphosphate <=> D-Glyceraldehyde 3-phosphate. D-Fructose 1,6-bisphosphate <=> Glycerone phosphate + D-Glyceraldehyde 3-phosphate (R01068, EC 4.1.2.13). Catalysed by fructose-bisphosphate aldolase, class II: BWZ20_06175.
* D-Glyceraldehyde 3-phosphate <=> Glycerone phosphate (R01015, EC 5.3.1.1). Catalysed by triosephosphate isomerase (TIM): BWZ20_12660.
* D-Fructose 1-phosphate <=> Glycerone phosphate + D-Glyceraldehyde (R02568, EC 4.1.2.13). Catalysed by fructose-bisphosphate aldolase, class II: BWZ20_06175.
* D-Allose 6-phosphate <=> D-Allulose 6-phosphate (R09030, EC 5.3.1.6). Catalysed by ribose 5-phosphate isomerase B: BWZ20_09060.

Modules complete in this genome:
* GDP-Man biosynthesis, Fru-6P => GDP-Man (M01000)
